Oleispira_sp_MAG_02_testmultiplegenomes (TheMEMOLab/SalmonMicrobialGenomeAtlas_SMGA): Sulfur metabolism
Organism: an organism or community that the file does not name
4 reactions and 6 genes.

1. Sulfate adenyltransferase, EC 2.7.7.4
   ATP + GTP + H2O + sulfate -> 5-adenylyl sulfate(2-) + GDP + phosphate + Diphosphate  (cytosol)
   Genes: Oleispira_sp._MAG_02__testmultiplegenomes.RAST.CDS.2093 and Oleispira_sp._MAG_02__testmultiplegenomes.RAST.CDS.2094

2. Thiosulfate Sulfurtransferase
   hydrogen cyanide + thiosulfate(2-) <-> H+ + Sulfite + thiocyanate  (cytosol)
   Genes: Oleispira_sp._MAG_02__testmultiplegenomes.RAST.CDS.1422 or Oleispira_sp._MAG_02__testmultiplegenomes.RAST.CDS.1772

3. AMP,sulfite:thioredoxin-disulfide oxidoreductase(adenosine-5-phosphosulfate-forming)
   H2O + Phosphoadenosine phosphosulfate + Reduced thioredoxin -> AMP + 2 H+ + phosphate + Sulfite + Oxidized thioredoxin  (cytosol)
   Genes: Oleispira_sp._MAG_02__testmultiplegenomes.RAST.CDS.27

4. Thioredoxin reductase (EC 1.8.1.9)
   H+ + NADPH + Oxidized thioredoxin <-> NADP+ + Reduced thioredoxin  (cytosol)
   Genes: Oleispira_sp._MAG_02__testmultiplegenomes.RAST.CDS.57